Oscillatoria-nigro-viridis (paromita98/RECONSTRUCTION-OF-GENOME-SCALE-METABOLIC-MODEL): 3-hydroxypropanoate/4-hydroxybutanate cycle
Organism: an organism or community that the file does not name
8 reactions and 11 genes.

1. carbonate hydro-lyase (carbon-dioxide-forming), EC 4.2.1.1
   H+ + H2CO3 <-> H2O + CO2  (cytosol)
   Genes: NC_019729_1_1743752_1743180 and NC_019729_1_3736891_3736403 and NC_019729_1_3737585_3737004 and NC_019729_1_3982766_3983947 and NC_019729_1_6097264_6098760
   KEGG R00132, R10092; MetaNetX MNXR100482

2. 3-oxopropanoate:NADP+ oxidoreductase (CoA-malonylating), EC 1.2.1.18
   NADP + CoA + 3-Oxopropanoate <-> H+ + NADPH + Malonyl-CoA  (cytosol)
   KEGG R00740; MetaNetX MNXR106663

3. 3-Hydroxypropionyl-CoA hydro-lyase, EC 4.2.1.116
   3-Hydroxypropanoyl-CoA <-> H2O + Acrylyl-CoA  (cytosol)
   KEGG R03045; MetaNetX MNXR100691

4. Acetyl-CoA carbon-dioxide ligase, EC 2.1.3.15
   Acetyl-CoA + carboxybiotin -> Malonyl-CoA + BIOT  (cytosol)
   Genes: NC_019729_1_1097967_1098917 and NC_019729_1_5779036_5778188

5. succinate-semialdehyde:NADP+ oxidoreductase (CoA-acylating), EC 1.2.1.76
   H+ + NADPH + Succinyl-CoA <-> NADP + CoA + 4-Oxobutanoate  (cytosol)
   Genes: NC_019729_1_6436876_6439458

6. 3-hydroxypropionate:NADP+ oxidoreductase, EC 1.1.1.298
   H+ + NADPH + 3-Oxopropanoate -> NADP + Hydracrylic acid  (cytosol)
   Genes: NC_019729_1_4777165_4777923

7. biotin-carboxyl-carrier-protein:carbon-dioxide ligase (ADP-forming), EC 6.3.4.14
   ATP + H2CO3 + Holo-[carboxylase] -> Phosphate + H+ + ADP + Carboxybiotin-carboxyl-carrier protein  (cytosol)
   Genes: NC_019729_1_1901165_1904761 or NC_019729_1_3893340_3894686
   KEGG R04385; MetaNetX MNXR96330

8. Acetyl-CoA:carbon-dioxide ligase (ADP-forming), EC 2.1.3.15
   Acetyl-CoA + Carboxybiotin-carboxyl-carrier protein -> Malonyl-CoA + Holo-[carboxylase]  (cytosol)
   Genes: NC_019729_1_1097967_1098917 and NC_019729_1_5779036_5778188
   KEGG R04386; MetaNetX MNXR95220

Genes: NC_019729_1_1743752_1743180, NC_019729_1_3736891_3736403, NC_019729_1_3737585_3737004, NC_019729_1_3982766_3983947, NC_019729_1_6097264_6098760, NC_019729_1_1097967_1098917, NC_019729_1_5779036_5778188, NC_019729_1_1901165_1904761, NC_019729_1_3893340_3894686, NC_019729_1_6436876_6439458, NC_019729_1_4777165_4777923